Fatty acid metabolism - Turicibacter sp. H121
KEGG pathway tur01212
Organism: Turicibacter sp. H121 (Prokaryotes > Bacteria > other Bacillota > Turicibacter)
Projected from a reference pathway through KEGG orthologs, so not all of it need apply to this organism.
Class: Pathway map

[Fatty acid biosynthesis, elongation (module M00083, complete in this genome)]
1. Acetyl-[acyl-carrier protein] + Malonyl-[acyl-carrier protein] => Acetoacetyl-[acp]. Acetyl-[acyl-carrier protein] + Malonyl-[acyl-carrier protein] <=> Acetoacetyl-[acp] + CO2 + Acyl-carrier protein (R04355, EC 2.3.1.179). Catalysed by 3-oxoacyl-[acyl-carrier-protein] synthase II: AT726_07345.
2. Acetoacetyl-[acp] => (3R)-3-Hydroxybutanoyl-[acyl-carrier protein]. (3R)-3-Hydroxybutanoyl-[acyl-carrier protein] + NADP+ <=> Acetoacetyl-[acp] + NADPH + H+ (R04533, EC 1.1.1.100). Catalysed by 3-oxoacyl-[acyl-carrier protein] reductase: AT726_02895, AT726_07340.
3. (3R)-3-Hydroxybutanoyl-[acyl-carrier protein] => But-2-enoyl-[acyl-carrier protein]. (3R)-3-Hydroxybutanoyl-[acyl-carrier protein] <=> But-2-enoyl-[acyl-carrier protein] + H2O (R04428, EC 4.2.1.59). Catalysed by 3-hydroxyacyl-[acyl-carrier-protein] dehydratase: AT726_07350.
4. But-2-enoyl-[acyl-carrier protein] => Butyryl-[acp]. Butyryl-[acp] + NAD+ <=> But-2-enoyl-[acyl-carrier protein] + NADH + H+ (R04429, EC 1.3.1.9). Catalysed by enoyl-[acyl-carrier protein] reductase II: AT726_07330.
5. Butyryl-[acp] + Malonyl-[acyl-carrier protein] => 3-Oxohexanoyl-[acp]. Butyryl-[acp] + Malonyl-[acyl-carrier protein] <=> 3-Oxohexanoyl-[acp] + CO2 + Acyl-carrier protein (R04952, EC 2.3.1.179). Catalysed by 3-oxoacyl-[acyl-carrier-protein] synthase II: AT726_07345.
6. 3-Oxohexanoyl-[acp] => (3R)-3-Hydroxyhexanoyl-[acyl-carrier protein]. (3R)-3-Hydroxyhexanoyl-[acyl-carrier protein] + NADP+ <=> 3-Oxohexanoyl-[acp] + NADPH + H+ (R04953, EC 1.1.1.100). Catalysed by 3-oxoacyl-[acyl-carrier protein] reductase: AT726_02895, AT726_07340.
7. (3R)-3-Hydroxyhexanoyl-[acyl-carrier protein] => trans-Hex-2-enoyl-[acp]. (3R)-3-Hydroxyhexanoyl-[acyl-carrier protein] <=> trans-Hex-2-enoyl-[acp] + H2O (R04954, EC 4.2.1.59). Catalysed by 3-hydroxyacyl-[acyl-carrier-protein] dehydratase: AT726_07350.
8. trans-Hex-2-enoyl-[acp] => Hexanoyl-[acp]. Hexanoyl-[acp] + NAD+ <=> trans-Hex-2-enoyl-[acp] + NADH + H+ (R04955, EC 1.3.1.9). Catalysed by enoyl-[acyl-carrier protein] reductase II: AT726_07330.
9. Hexanoyl-[acp] + Malonyl-[acyl-carrier protein] => 3-Oxooctanoyl-[acp]. Hexanoyl-[acp] + Malonyl-[acyl-carrier protein] <=> 3-Oxooctanoyl-[acp] + CO2 + Acyl-carrier protein (R04957, EC 2.3.1.179). Catalysed by 3-oxoacyl-[acyl-carrier-protein] synthase II: AT726_07345.
10. 3-Oxooctanoyl-[acp] => (3R)-3-Hydroxyoctanoyl-[acyl-carrier protein]. (3R)-3-Hydroxyoctanoyl-[acyl-carrier protein] + NADP+ <=> 3-Oxooctanoyl-[acp] + NADPH + H+ (R04536, EC 1.1.1.100). Catalysed by 3-oxoacyl-[acyl-carrier protein] reductase: AT726_02895, AT726_07340.
11. (3R)-3-Hydroxyoctanoyl-[acyl-carrier protein] => trans-Oct-2-enoyl-[acp]. (3R)-3-Hydroxyoctanoyl-[acyl-carrier protein] <=> trans-Oct-2-enoyl-[acp] + H2O (R04537, EC 4.2.1.59). Catalysed by 3-hydroxyacyl-[acyl-carrier-protein] dehydratase: AT726_07350.
12. trans-Oct-2-enoyl-[acp] => Octanoyl-[acp]. Octanoyl-[acp] + NAD+ <=> trans-Oct-2-enoyl-[acp] + NADH + H+ (R04958, EC 1.3.1.9). Catalysed by enoyl-[acyl-carrier protein] reductase II: AT726_07330.
13. Octanoyl-[acp] + Malonyl-[acyl-carrier protein] => 3-Oxodecanoyl-[acp]. Octanoyl-[acp] + Malonyl-[acyl-carrier protein] <=> 3-Oxodecanoyl-[acp] + CO2 + Acyl-carrier protein (R04960, EC 2.3.1.179). Catalysed by 3-oxoacyl-[acyl-carrier-protein] synthase II: AT726_07345.
14. 3-Oxodecanoyl-[acp] => (3R)-3-Hydroxydecanoyl-[acyl-carrier protein]. (3R)-3-Hydroxydecanoyl-[acyl-carrier protein] + NADP+ <=> 3-Oxodecanoyl-[acp] + NADPH (R04534, EC 1.1.1.100). Catalysed by 3-oxoacyl-[acyl-carrier protein] reductase: AT726_02895, AT726_07340.
15. (3R)-3-Hydroxydecanoyl-[acyl-carrier protein] => trans-Dec-2-enoyl-[acp]. (3R)-3-Hydroxydecanoyl-[acyl-carrier protein] <=> trans-Dec-2-enoyl-[acp] + H2O (R04535, EC 4.2.1.59). Catalysed by 3-hydroxyacyl-[acyl-carrier-protein] dehydratase: AT726_07350.
16. trans-Dec-2-enoyl-[acp] => Decanoyl-[acp]. Decanoyl-[acp] + NAD+ <=> trans-Dec-2-enoyl-[acp] + NADH + H+ (R04961, EC 1.3.1.9). Catalysed by enoyl-[acyl-carrier protein] reductase II: AT726_07330.
17. Decanoyl-[acp] + Malonyl-[acyl-carrier protein] => 3-Oxododecanoyl-[acp]. Decanoyl-[acp] + Malonyl-[acyl-carrier protein] <=> 3-Oxododecanoyl-[acp] + CO2 + Acyl-carrier protein (R04963, EC 2.3.1.179). Catalysed by 3-oxoacyl-[acyl-carrier-protein] synthase II: AT726_07345.
18. 3-Oxododecanoyl-[acp] => (3R)-3-Hydroxydodecanoyl-[acyl-carrier protein]. (3R)-3-Hydroxydodecanoyl-[acyl-carrier protein] + NADP+ <=> 3-Oxododecanoyl-[acp] + NADPH + H+ (R04964, EC 1.1.1.100). Catalysed by 3-oxoacyl-[acyl-carrier protein] reductase: AT726_02895, AT726_07340.
19. (3R)-3-Hydroxydodecanoyl-[acyl-carrier protein] => trans-Dodec-2-enoyl-[acp]. (3R)-3-Hydroxydodecanoyl-[acyl-carrier protein] <=> trans-Dodec-2-enoyl-[acp] + H2O (R04965, EC 4.2.1.59). Catalysed by 3-hydroxyacyl-[acyl-carrier-protein] dehydratase: AT726_07350.
20. trans-Dodec-2-enoyl-[acp] => Dodecanoyl-[acyl-carrier protein]. Dodecanoyl-[acyl-carrier protein] + NAD+ <=> trans-Dodec-2-enoyl-[acp] + NADH + H+ (R04724, EC 1.3.1.9). Catalysed by enoyl-[acyl-carrier protein] reductase II: AT726_07330.
21. Dodecanoyl-[acyl-carrier protein] + Malonyl-[acyl-carrier protein] => 3-Oxotetradecanoyl-[acp]. Dodecanoyl-[acyl-carrier protein] + Malonyl-[acyl-carrier protein] <=> 3-Oxotetradecanoyl-[acp] + CO2 + Acyl-carrier protein (R04726, EC 2.3.1.179). Catalysed by 3-oxoacyl-[acyl-carrier-protein] synthase II: AT726_07345.
22. 3-Oxotetradecanoyl-[acp] => (3R)-3-Hydroxytetradecanoyl-[acyl-carrier protein]. (3R)-3-Hydroxytetradecanoyl-[acyl-carrier protein] + NADP+ <=> 3-Oxotetradecanoyl-[acp] + NADPH + H+ (R04566, EC 1.1.1.100). Catalysed by 3-oxoacyl-[acyl-carrier protein] reductase: AT726_02895, AT726_07340.
23. (3R)-3-Hydroxytetradecanoyl-[acyl-carrier protein] => trans-Tetradec-2-enoyl-[acp]. (3R)-3-Hydroxytetradecanoyl-[acyl-carrier protein] <=> trans-Tetradec-2-enoyl-[acp] + H2O (R04568, EC 4.2.1.59). Catalysed by 3-hydroxyacyl-[acyl-carrier-protein] dehydratase: AT726_07350.
24. trans-Tetradec-2-enoyl-[acp] => Tetradecanoyl-[acp]. Tetradecanoyl-[acp] + NAD+ <=> trans-Tetradec-2-enoyl-[acp] + NADH + H+ (R04966, EC 1.3.1.9). Catalysed by enoyl-[acyl-carrier protein] reductase II: AT726_07330.
25. Tetradecanoyl-[acp] + Malonyl-[acyl-carrier protein] => 3-Oxohexadecanoyl-[acp]. Tetradecanoyl-[acp] + Malonyl-[acyl-carrier protein] <=> 3-Oxohexadecanoyl-[acp] + CO2 + Acyl-carrier protein (R04968, EC 2.3.1.179). Catalysed by 3-oxoacyl-[acyl-carrier-protein] synthase II: AT726_07345.
26. 3-Oxohexadecanoyl-[acp] => (3R)-3-Hydroxypalmitoyl-[acyl-carrier protein]. (3R)-3-Hydroxypalmitoyl-[acyl-carrier protein] + NADP+ <=> 3-Oxohexadecanoyl-[acp] + NADPH + H+ (R04543, EC 1.1.1.100). Catalysed by 3-oxoacyl-[acyl-carrier protein] reductase: AT726_02895, AT726_07340.
27. (3R)-3-Hydroxypalmitoyl-[acyl-carrier protein] => trans-Hexadec-2-enoyl-[acp]. (3R)-3-Hydroxypalmitoyl-[acyl-carrier protein] <=> trans-Hexadec-2-enoyl-[acp] + H2O (R04544, EC 4.2.1.59). Catalysed by 3-hydroxyacyl-[acyl-carrier-protein] dehydratase: AT726_07350.
28. trans-Hexadec-2-enoyl-[acp] => Hexadecanoyl-[acp]. Hexadecanoyl-[acp] + NAD+ <=> trans-Hexadec-2-enoyl-[acp] + NADH + H+ (R04969, EC 1.3.1.9). Catalysed by enoyl-[acyl-carrier protein] reductase II: AT726_07330.

[Fatty acid biosynthesis, initiation (module M00082, complete in this genome)]
1. Acetyl-CoA => Malonyl-CoA. ATP + Acetyl-CoA + HCO3- <=> ADP + Orthophosphate + Malonyl-CoA (R00742, EC 6.4.1.2). Catalysed by acetyl-CoA carboxylase, biotin carboxylase subunit: AT726_07310; acetyl-CoA carboxylase carboxyl transferase subunit alpha: AT726_07320; acetyl-CoA carboxylase carboxyl transferase subunit beta: AT726_07315; acetyl-CoA carboxylase biotin carboxyl carrier protein: AT726_07305.
2. Malonyl-CoA => Malonyl-[acyl-carrier protein]. Malonyl-CoA + Acyl-carrier protein <=> CoA + Malonyl-[acyl-carrier protein] (R01626, EC 2.3.1.39). Catalysed by [acyl-carrier-protein] S-malonyltransferase: AT726_07335.
3. From the substrate of step 1: Acetyl-CoA => Acetyl-[acyl-carrier protein]. Reaction R01624. No gene is listed for this step.
4. Acetyl-[acyl-carrier protein] + Malonyl-[acyl-carrier protein] => Acetoacetyl-[acp]. Reaction R04355 (AT726_07345), as in step 1 of module M00083.
Alternative to steps 3-4: Acetyl-CoA + Malonyl-[acyl-carrier protein] => Acetoacetyl-[acp]. Acetyl-CoA + Malonyl-[acyl-carrier protein] <=> Acetoacetyl-[acp] + CoA + CO2 (R10707, EC 2.3.1.180). Catalysed by 3-oxoacyl-[acyl-carrier-protein] synthase III: AT726_07325.

[Further reactions]
Hexadecanoyl-[acp] => 3-Oxostearoyl-[acp]. Hexadecanoyl-[acp] + Malonyl-[acyl-carrier protein] <=> 3-Oxostearoyl-[acp] + Acyl-carrier protein + CO2 (R07762, EC 2.3.1.179). Catalysed by 3-oxoacyl-[acyl-carrier-protein] synthase II: AT726_07345.
3-Oxostearoyl-[acp] => (3R)-3-Hydroxyoctadecanoyl-[acyl-carrier protein]. 3-Oxostearoyl-[acp] + NADPH + H+ <=> (3R)-3-Hydroxyoctadecanoyl-[acyl-carrier protein] + NADP+ (R07763, EC 1.1.1.100). Catalysed by 3-oxoacyl-[acyl-carrier protein] reductase: AT726_02895, AT726_07340.
(3R)-3-Hydroxyoctadecanoyl-[acyl-carrier protein] => (2E)-Octadecenoyl-[acp]. (3R)-3-Hydroxyoctadecanoyl-[acyl-carrier protein] <=> (2E)-Octadecenoyl-[acp] + H2O (R07764, EC 2.3.1.-, 4.2.1.-). Catalysed by 3-hydroxyacyl-[acyl-carrier-protein] dehydratase: AT726_07350.
(2E)-Octadecenoyl-[acp] => Octadecanoyl-[acyl-carrier protein]. (2E)-Octadecenoyl-[acp] + NADH + H+ <=> Octadecanoyl-[acyl-carrier protein] + NAD+ (R07765, EC 1.3.1.9). Catalysed by enoyl-[acyl-carrier protein] reductase II: AT726_07330.

[Modules complete in this genome]
Fatty acid biosynthesis, initiation (M00082)
Fatty acid biosynthesis, elongation (M00083)
